Oscillatoria-nigro-viridis (paromita98/RECONSTRUCTION-OF-GENOME-SCALE-METABOLIC-MODEL): adenosylcobinamide-GDP biosynthesis from cobyrinate a,c-diamide
Organism: an organism or community that the file does not name
8 reactions and 1 gene.

1. ATP:cob(I)yrinic acid-a,c-diamide Cobeta-adenosyltransferase (rxn03535_c0), EC 2.5.1.17
   ATP + Cob(I)yrinate diamide <-> Triphosphate + Adenosyl cobyrinate diamide  (cytosol)

2. ATP:cobinamide Cobeta-adenosyltransferase (rxn05029_c0), EC 2.5.1.17
   ATP + Cobinamide <-> Triphosphate + Adenosyl cobinamide  (cytosol)

3. ATP:cob(I)alamin Co-beta-adenosyltransferase (rxn08194_c0), EC 2.5.1.17
   ATP + Cbl <-> Triphosphate + Calomide  (cytosol)

4. adenosylcobyric acid synthase (glutamine-hydrolysing) (rxn03540_c0), EC 6.3.5.10
   4 H2O + 4 ATP + 4 L-Glutamine + Adenosyl cobyrinate diamide -> 4 Phosphate + 4 H+ + 4 ADP + 4 L-Glutamate + Adenosylcobyric acid  (cytosol)
   Genes: NC_019729_1_5961991_5963451

5. adenosylcobyric acid:(R)-1-aminopropan-2-yl phosphate ligase (rxn04384_c0), EC 6.3.1.10
   ATP + Adenosylcobyric acid + (R)-1-Aminopropan-2-yl phosphate -> Phosphate + H+ + ADP + Adenosyl cobinamide phosphate  (cytosol)
   KEGG R06529; MetaNetX MNXR95439

6. Adenosyl cobinamide phosphate guanyltransferase (rxn03537_c0), EC 2.7.7.62
   GTP + Adenosyl cobinamide phosphate <-> PPi + Adenosylcobinamide-GDP  (cytosol)
   KEGG R05222; MetaNetX MNXR95216

7. adenosylcobyric acid:(R)-1-aminopropan-2-ol ligase (ADP-forming) (rxn05054_c0), EC 6.3.1.10
   ATP + Adenosylcobyric acid + 1-Aminopropan-2-ol -> Phosphate + H+ + ADP + Adenosyl cobinamide  (cytosol)
   KEGG R07302; MetaNetX MNXR95438

8. cob(I)alamin adenosyltransferase (rxn10091_c0), EC 2.5.1.17
   H2O + ATP + Cbl -> PPi + Phosphate + H+ + Calomide  (cytosol)